One subsystem of Path2Models BMID000000140728, a genome-scale metabolic model of Shewanella sp. (strain W3-18-1): 6 reactions and 14 genes.
The model assigns no subsystems; reactions are grouped by the KEGG pathway of their KEGG reaction, so a group may be only a fragment of its pathway. Arrows are two-way because the pipeline did not curate directions.

1. 1D-myo-Inositol 3-phosphate phosphohydrolase, EC 3.1.3.25
   H2O + 1D-myo-inositol 3-phosphate(2-) <-> myo-inositol + phosphate  (intracellular)
   Genes: Sputw3181_1858
   KEGG R01187

2. dTDP-6-deoxy-L-talose:NADP+ 4-oxidoreductase, EC 1.1.1.133, 1.1.1.134
   H(+) + dTDP-4-dehydro-6-deoxy-L-mannose(2-) + NADPH <-> NADP(+) + dTDP-6-deoxy-beta-L-mannose  (intracellular)
   Genes: Sputw3181_1465 or MetaCyc_GCOY_1509_MONOMER
   KEGG R02776, R02777

3. dTDP-4-dehydro-6-deoxy-D-glucose 3,5-epimerase, EC 5.1.3.13
   dTDP-4-dehydro-6-deoxy-L-mannose(2-) <-> dTDP-4-dehydro-6-deoxy-alpha-D-glucose  (intracellular)
   Genes: Sputw3181_1466 or Sputw3181_1476 or MetaCyc_GCOY_1510_MONOMER or MetaCyc_GCOY_1520_MONOMER
   KEGG R06514

4. dTDPglucose 4,6-hydro-lyase, EC 4.2.1.46
   H2O + dTDP-4-dehydro-6-deoxy-alpha-D-glucose <-> dTDP-alpha-D-glucose  (intracellular)
   Genes: Sputw3181_1463 or Sputw3181_1473 or MetaCyc_GCOY_1507_MONOMER or MetaCyc_GCOY_1517_MONOMER
   KEGG R06513

5. dTTP:alpha-D-glucose-1-phosphate thymidylyltransferase, EC 2.7.7.24, 2.7.7.33
   H(+) + diphosphate(3-) + dTDP-alpha-D-glucose <-> H(+) + dTTP(3-) + alpha-D-glucose 1-phosphate(2-)  (intracellular)
   Genes: Sputw3181_1464 or MetaCyc_GCOY_1508_MONOMER
   KEGG R02328

6. alpha-D-Glucose 1-phosphate 1,6-phosphomutase, EC 5.4.2.2, 5.4.2.5
   beta-D-glucose 6-phosphate(2-) <-> alpha-D-glucose 1-phosphate(2-)  (intracellular)
   Genes: Sputw3181_2126
   KEGG R08639

Subsystem: Streptomycin biosynthesis